One subsystem of filtered-Reactions.tbl (DriesClose/Validation-PaRMMoSaHN), a genome-scale metabolic model of an organism or community that the file does not name: 11 reactions and 7 genes.

- 2-Oxoglutarate + L-Tryptophan ⇌ L-Glutamate + Indolepyruvate in the cytosol. L-Tryptophan:2-oxoglutarate aminotransferase (EC 2.6.1.1, 2.6.1.57, 2.6.1.27), encoded by HFBJIN_21080 or HFBJIN_22180.
- 2-Oxoglutarate + 5-Hydroxy-L-tryptophan ⇌ L-Glutamate + 5-Hydroxyindolepyruvate in the cytosol. 5-Hydroxy-L-tryptophan:2-oxoglutarate aminotransferase (EC 2.6.1.1, 2.6.1.57, 2.6.1.27), encoded by HFBJIN_21080 or HFBJIN_22180.
- NAD + Indolelactate ⇌ H+ + NADH + Indolepyruvate in the cytosol. Indolelactate:NAD+ oxidoreductase (EC 1.1.1.110, 1.1.1.222), encoded by HFBJIN_08140.
- H2O + NAD + p-Hydroxybenzaldehyde ⇌ 2 H+ + NADH + 4-Hydroxybenzoate in the cytosol. 4-hydroxybenzaldehyde:NAD+ oxidoreductase (EC 1.2.1.64), encoded by HFBJIN_04055 or HFBJIN_11770 or HFBJIN_13430 or HFBJIN_25270.
- NAD + PLCT ⇌ H+ + NADH + Phenylpyruvate in the cytosol. Phenyllactate:NAD+ oxidoreductase (EC 1.1.1.110, 1.1.1.222), encoded by HFBJIN_08140.
- NADP + PLCT ⇌ H+ + NADPH + Phenylpyruvate in the cytosol. Phenyllactate:NADP+ oxidoreductase (EC 1.1.1.110, 1.1.1.222), encoded by HFBJIN_08140.
- NAD + HPL ⇌ H+ + NADH + p-hydroxyphenylpyruvate in the cytosol. 4-hydroxyphenyllactate:NAD+ oxidoreductase (EC 1.1.1.110, 1.1.1.222), encoded by HFBJIN_08140.
- NAD + (R)-3-(4-Hydroxyphenyl)lactate ⇌ H+ + NADH + p-hydroxyphenylpyruvate in the cytosol. (R)-3-(4-hydroxyphenyl)lactate:NAD+ 2-oxidoreductase (EC 1.1.1.110, 1.1.1.222), encoded by HFBJIN_08140.
- NADP + HPL ⇌ H+ + NADPH + p-hydroxyphenylpyruvate in the cytosol. 4-Hydroxyphenyllactate:NADP+ oxidoreductase (EC 1.1.1.110, 1.1.1.222), encoded by HFBJIN_08140.
- NADP + (R)-3-(4-Hydroxyphenyl)lactate ⇌ H+ + NADPH + p-hydroxyphenylpyruvate in the cytosol. (R)-3-(4-hydroxyphenyl)lactate:NADP+ 2-oxidoreductase (EC 1.1.1.110, 1.1.1.222), encoded by HFBJIN_08140.
- H2O + NAD + 3-Hydroxybenzaldehyde ⇌ 2 H+ + NADH + 3-Hydroxybenzoate in the cytosol. 3-hydroxybenzaldehyde:NAD+ oxidoreductase (EC 1.2.1.64), encoded by HFBJIN_04055 or HFBJIN_11770 or HFBJIN_13430 or HFBJIN_25270.

Genes: HFBJIN_21080, HFBJIN_22180, HFBJIN_04055, HFBJIN_11770, HFBJIN_13430, HFBJIN_25270, HFBJIN_08140

Subsystem: 4-hydroxybenzoate biosynthesis I (eukaryotes)